Lysine metabolism in Bacteroides fragilis NCTC 9343
Subsystem of AGORA 1.03 Bacteroides fragilis NCTC 9343, a genome-scale metabolic model of Bacteroides fragilis NCTC 9343. It holds 7 reactions and 7 genes.

1. L,L-diaminopimelate aminotransferase
   LL-2,6-Diaminoheptanedioate + 2-Oxoglutarate <=> L-glutamate(1-) + H2O + H+ + 2,3,4,5-Tetrahydrodipicolinate  (cytosol)
   Genes: 6666666.58860.peg.2751

2. diaminopimelate epimerase, EC 5.1.1.7
   LL-2,6-Diaminoheptanedioate <=> meso-2,6-Diaminoheptanedioate  (cytosol)
   Genes: 6666666.58860.peg.2750

3. diaminopimelate decarboxylase, EC 4.1.1.20
   meso-2,6-Diaminoheptanedioate + H+ => CO2 + L-lysinium(1+)  (cytosol)
   Genes: 6666666.58860.peg.2986

4. Lysine 2,3-aminomutase (EC 5.4.3.2)
   L-lysinium(1+) <=> (3S)-3,6-Diaminohexanoate  (cytosol)
   Genes: 6666666.58860.peg.3539

5. dihydrodipicolinate synthase
   L-Aspartate 4-semialdehyde + pyruvate => 2,3-Dihydrodipicolinate + 2 H2O + H+  (cytosol)
   Genes: 6666666.58860.peg.2555 or 272559.17.peg.3946

6. dihydrodipicolinate reductase (NADPH), EC 1.3.1.26
   2,3-Dihydrodipicolinate + H+ + NADPH => NADP+ + 2,3,4,5-Tetrahydrodipicolinate  (cytosol)
   Genes: 6666666.58860.peg.146

7. L-2-Amino-6-oxopimelate conversion to 2,3,4,5-Tetrahydrodipicolinate (spontaneous)
   L-2-Amino-6-oxopimelate => H2O + H+ + 2,3,4,5-Tetrahydrodipicolinate  (cytosol)

Genes: 6666666.58860.peg.2751, 6666666.58860.peg.2986, 6666666.58860.peg.2750, 6666666.58860.peg.146, 6666666.58860.peg.2555, 272559.17.peg.3946, 6666666.58860.peg.3539